Butanoate metabolism in Firmicutes bacterium CAG:552 (metagenomic species pangenome msp_1102)
Subsystem of Gut microbiome atlas model msp_1102, a genome-scale metabolic model of Firmicutes bacterium CAG:552 (metagenomic species pangenome msp_1102). It holds 9 reactions.
The model file names no subsystems; reactions are grouped by the subsystem or pathway that their identifiers have in BiGG, VMH, KEGG or MetaCyc, so a group may be only a fragment of its pathway.

reaction | equation | compartment | EC | gene rule | PMID
rxn01201: 4-Hydroxybutanoate:NAD+ oxidoreductase | NADH + H+ + 4-Oxobutanoate → NAD + 4-Hydroxybutanoate | cytosol | 1.1.1.61 | - | -
rxn03641: acetyl-CoA: 4-hydroxybutanoate CoA transferase | Acetyl-CoA + 4-Hydroxybutanoate ⇌ Acetate + 4-Hydroxybutyryl-CoA | cytosol | 2.8.3.- | - | -
rxn03642: 4-hydroxybutyryl-CoA dehydratase | 4-Hydroxybutyryl-CoA ⇌ H2O + 3-Butenoyl-CoA | cytosol | 4.2.1.120 | - | -
rxn02171: Vinylacetyl-CoA delta3-delta2-isomerase | 3-Butenoyl-CoA ⇌ Crotonyl-CoA | cytosol | 5.3.3.3 | - | -
rxn02112: (R,R)-Butane-2,3-diol:NAD+ oxidoreductase | NAD + BDOH ⇌ NADH + H+ + ACTN | cytosol | 1.1.1.4 | - | -
rxn01686: (S,S)-Butane-2,3-diol:NAD+ oxidoreductase | NADH + H+ + ACTN → NAD + (S,S)-2,3-Butanediol | cytosol | 1.1.1.76 | - | -
rxn02527 | NADH + H+ + Butanal → NAD + n-Butanol | cytosol | 1.1.1.- | - | -
rxn02528 | NADPH + H+ + Butanal ⇌ NADP + n-Butanol | cytosol | 1.1.1.- | - | -
rxn03468: 3-Butyn-1-al:NAD+ oxidoreductase | H2O + NAD + 3-Butyn-1-al → NADH + 2 H+ + 3-Butynoate | cytosol | 1.2.1.3 | - | -